glycine betaine degradation III in an organism or community that the file does not name
Subsystem of GCA_900200035.1 (dienerlab/2026_strain_course), a genome-scale metabolic model of an organism or community that the file does not name. It holds 4 reactions and 2 genes.

- H2O + 2-iminiopropanoate -> NH3 + Pyruvate in the cytosol. 2-iminopropanoate deaminase (EC 3.5.99.10), no gene assigned.
- L-Serine -> NH3 + Pyruvate in the cytosol. L-serine ammonia-lyase (EC 4.3.1.19), encoded by FZTC01000007_1_8.
- H2O + Glycine + 5-10-Methylenetetrahydrofolate <-> L-Serine + Tetrahydrofolate in the cytosol. 5,10-Methylenetetrahydrofolate:glycine hydroxymethyltransferase (EC 2.1.2.1), encoded by FZTC01000022_1_402.
- L-Serine + H4MPT -> H2O + Glycine + 5,10-Methylenetetrahydromethanopterin in the cytosol. 5,10-methylenetetrahydromethanopterin:glycine hydroxymethyltransferase (EC 2.1.2.1), encoded by FZTC01000022_1_402. Closed in the default model.

Genes: FZTC01000007_1_8, FZTC01000022_1_402